Aminosugar metabolism in Acinetobacter baumannii UMB003
Subsystem of AGORA2 Acinetobacter baumannii UMB003, a genome-scale metabolic model of Acinetobacter baumannii UMB003, version 2.01. It holds 7 reactions and 9 genes.

reaction | equation | compartment | EC | gene rule | PMID
Glutamine-Fructose-6-Phosphate Transaminase | D-Fructose 6-phosphate + L-glutamine => D-Glucosamine 6-phosphate + L-glutamate | cytosol | 2.6.1.16 | 933265.3.685.peg | -
UDP-N-Acetylglucosamine Diphosphorylase | N-Acetyl-D-glucosamine 1-phosphate + proton + UTP => Diphosphate + UDP-N-acetyl-alpha-D-glucosamine(2-) | cytosol | 2.7.7.23 | 933265.3.684_5_4.peg | -
UDP-N-acetylglucosamine 2-epimerase | UDP-N-acetyl-alpha-D-glucosamine(2-) <=> UDP-N-acetyl-D-mannosamine | cytosol | 5.1.3.14 | Acinetobacter_baumannii_UMB003__.RAST.CDS.32 or Acinetobacter_baumannii_UMB003__.RAST.CDS.824 or Acinetobacter_baumannii_UMB003__.RAST.CDS.825 | -
UDP-N-acetyl-D-glucosamine 2-epimerase (Hydrolysis) | Water + UDP-N-acetyl-alpha-D-glucosamine(2-) <=> N-acetyl-D-mannosamine + proton + UDP | cytosol | 3.2.1.183, 5.1.3.14, 5.1.3.7 | Acinetobacter_baumannii_UMB003__.RAST.CDS.32 or Acinetobacter_baumannii_UMB003__.RAST.CDS.825 or Acinetobacter_baumannii_UMB003__.RAST.CDS.824 | -
UDP-N-Acetylglucosamine 4-Epimerase | UDP-N-acetyl-alpha-D-glucosamine(2-) <=> UDP-N-acetyl-D-galactosamine(2-) | cytosol | 5.1.3.7 | Acinetobacter_baumannii_UMB003__.RAST.CDS.3886 or Acinetobacter_baumannii_UMB003__.RAST.CDS.1476 | -
UDP-N-acetylglucosamine acyltransferase | (R)-3-Hydroxytetradecanoyl-[acyl-carrier protein] + UDP-N-acetyl-alpha-D-glucosamine(2-) <=> acyl carrier protein + UDP-3-O-(3-hydroxytetradecanoyl)-N-acetylglucosamine | cytosol | 2.3.1.129 | Acinetobacter_baumannii_UMB003__.RAST.CDS.1503 | -
UDP-N-acetylglucosamine 1-carboxyvinyltransferase (EC 2.5.1.7) | Phosphoenolpyruvate + UDP-N-acetyl-alpha-D-glucosamine(2-) <=> hydrogenphosphate + UDP-N-acetyl-3-O-(1-carboxyvinyl)-D-glucosamine | cytosol | 2.5.1.7 | Acinetobacter_baumannii_UMB003__.RAST.CDS.614 | -